A KEGG organism pathway
Organism: Punctularia strigosozonata (Eukaryotes > Fungi > Basidiomycetes > Agaricomycetes) (part 8 of 9)
Projected from a reference pathway through KEGG orthologs, so not all of it need apply to this organism.

Further reactions
* 1,3-Diaminopropane <=> 3-Aminopropanal. 1,3-Diaminopropane + Oxygen + H2O <=> 3-Aminopropanal + Ammonia + Hydrogen peroxide (R03139, EC 1.4.3.21). Catalysed by primary-amine oxidase: PUNSTDRAFT_54222, PUNSTDRAFT_96477.
* (S)-4-Hydroxymandelonitrile <=> Dhurrin. Dhurrin + H2O <=> (S)-4-Hydroxymandelonitrile + beta-D-Glucose (R10035, EC 3.2.1.21). Catalysed by beta-glucosidase: PUNSTDRAFT_117279, PUNSTDRAFT_120347, PUNSTDRAFT_121061, PUNSTDRAFT_122866, PUNSTDRAFT_126780, PUNSTDRAFT_136224, PUNSTDRAFT_140591, PUNSTDRAFT_140602, PUNSTDRAFT_143918, PUNSTDRAFT_154781, PUNSTDRAFT_84618.
* Sphinganine <=> Sphinganine 1-phosphate. ATP + Sphinganine <=> ADP + Sphinganine 1-phosphate (R02976, EC 2.7.1.91). Catalysed by sphingosine kinase: PUNSTDRAFT_144839.
* Sphinganine 1-phosphate <=> Ethanolamine phosphate. Sphinganine 1-phosphate <=> Ethanolamine phosphate + Hexadecanal (R02464, EC 4.1.2.27). Catalysed by sphinganine-1-phosphate aldolase: PUNSTDRAFT_98981.
* Sphinganine <=> Dihydroceramide. Dihydroceramide + H2O <=> Fatty acid + Sphinganine (R06518, EC 3.5.1.23). Catalysed by dihydroceramidase: PUNSTDRAFT_123712, PUNSTDRAFT_79043; neutral ceramidase: PUNSTDRAFT_72496.
* Dihydroceramide <=> Phytoceramide. Dihydroceramide + 2 Ferrocytochrome b5 + Oxygen + 2 H+ <=> Phytoceramide + 2 Ferricytochrome b5 + H2O (R06526, EC 1.14.18.5). Catalysed by sphinganine C4-monooxygenase: PUNSTDRAFT_106171.
* Sphinganine <=> Sphinganine 1-phosphate. Sphinganine 1-phosphate + H2O <=> Sphinganine + Orthophosphate (R06520, EC 3.1.3.4, 3.1.3.-). Catalysed by dihydrosphingosine 1-phosphate phosphatase: PUNSTDRAFT_87143.
* Sphinganine <=> Phytosphingosine. Sphinganine + 2 Ferrocytochrome b5 + Oxygen + 2 H+ <=> Phytosphingosine + 2 Ferricytochrome b5 + H2O (R06525, EC 1.14.18.5). Catalysed by sphinganine C4-monooxygenase: PUNSTDRAFT_106171.
* Phytosphingosine <=> Phytoceramide. C26-CoA + Phytosphingosine <=> CoA + Phytoceramide (R06527, EC 2.3.1.297). Catalysed by very-long-chain ceramide synthase: PUNSTDRAFT_132551, PUNSTDRAFT_64598.
* Phytosphingosine <=> Phytoceramide. Phytoceramide + H2O <=> Fatty acid + Phytosphingosine (R06528, EC 3.5.1.23). Catalysed by neutral ceramidase: PUNSTDRAFT_72496.
* N-Acylsphingosine <=> Sphingomyelin. Sphingomyelin + H2O <=> N-Acylsphingosine + Choline phosphate (R02541, EC 3.1.4.12). Catalysed by sphingomyelin phosphodiesterase: PUNSTDRAFT_113091; sphingomyelin phosphodiesterase 2: PUNSTDRAFT_110026.
* S-(Hydroxymethyl)glutathione <=> S-Formylglutathione. S-(Hydroxymethyl)glutathione + NAD+ <=> S-Formylglutathione + NADH + H+ (R06983, EC 1.1.1.284). Catalysed by S-(hydroxymethyl)glutathione dehydrogenase / alcohol dehydrogenase: PUNSTDRAFT_51019.
* S-Formylglutathione <=> Formate. S-Formylglutathione + H2O <=> Formate + Glutathione (R00527, EC 3.1.2.12). Catalysed by S-formylglutathione hydrolase: PUNSTDRAFT_95614.
* Molybdoenzyme molybdenum cofactor <=> Thio-molybdenum cofactor. Molybdoenzyme molybdenum cofactor + L-Cysteine + Reduced acceptor + H+ <=> Thio-molybdenum cofactor + L-Alanine + H2O + Acceptor (R11583, EC 2.8.1.9). Catalysed by molybdenum cofactor sulfurtransferase: PUNSTDRAFT_72094.
* Dopamine <=> 3,4-Dihydroxyphenylacetaldehyde. Dopamine + H2O + Oxygen <=> 3,4-Dihydroxyphenylacetaldehyde + Ammonia + Hydrogen peroxide (R04300, EC 1.4.3.21). Catalysed by primary-amine oxidase: PUNSTDRAFT_54222, PUNSTDRAFT_96477.
* gamma-L-Glutamyl-L-cysteine <=> 5-Oxoproline + L-Cysteine (R02743, EC 4.3.2.9). Catalysed by gamma-glutamylcyclotransferase: PUNSTDRAFT_47894.
* 5-Oxoproline <=> L-Glutamate. ATP + 5-Oxoproline + 2 H2O <=> ADP + Orthophosphate + L-Glutamate (R00251, EC 3.5.2.9). Catalysed by 5-oxoprolinase (ATP-hydrolysing): PUNSTDRAFT_93283.
* Propanoate <=> Propanoyl-CoA. ATP + Propanoate + CoA <=> AMP + Diphosphate + Propanoyl-CoA (R00925, EC 6.2.1.1). Catalysed by acetyl-CoA synthetase: PUNSTDRAFT_56876.
* Propanoate <=> Propanoyl phosphate. ATP + Propanoate <=> ADP + Propanoyl phosphate (R01353, EC 2.7.2.1). Catalysed by acetate kinase: PUNSTDRAFT_101668, PUNSTDRAFT_133553, PUNSTDRAFT_143197, PUNSTDRAFT_51987.
* D-Tagatose 6-phosphate <=> D-Tagatose 1,6-bisphosphate. D-Tagatose 6-phosphate + ATP <=> D-Tagatose 1,6-bisphosphate + ADP (R03236, EC 2.7.1.11). Catalysed by 6-phosphofructokinase 1: PUNSTDRAFT_43988.
* D-Tagatose 6-phosphate <=> D-Tagatose 1,6-bisphosphate. CTP + D-Tagatose 6-phosphate <=> CDP + D-Tagatose 1,6-bisphosphate (R03237, EC 2.7.1.11). Catalysed by 6-phosphofructokinase 1: PUNSTDRAFT_43988.
* D-Tagatose 6-phosphate <=> D-Tagatose 1,6-bisphosphate. UTP + D-Tagatose 6-phosphate <=> UDP + D-Tagatose 1,6-bisphosphate (R03238, EC 2.7.1.11). Catalysed by 6-phosphofructokinase 1: PUNSTDRAFT_43988.
* D-Tagatose 6-phosphate <=> D-Tagatose 1,6-bisphosphate. ITP + D-Tagatose 6-phosphate <=> IDP + D-Tagatose 1,6-bisphosphate (R03239, EC 2.7.1.11). Catalysed by 6-phosphofructokinase 1: PUNSTDRAFT_43988.
* myo-Inositol 4-phosphate <=> myo-Inositol. myo-Inositol 4-phosphate + H2O <=> myo-Inositol + Orthophosphate (R01186, EC 3.1.3.25). Catalysed by myo-inositol-1(or 4)-monophosphatase: PUNSTDRAFT_57515.
* Glycerone <=> Glycerol. Glycerol + NADP+ <=> Glycerone + NADPH + H+ (R01039, EC 1.1.1.156). Catalysed by glycerol 2-dehydrogenase (NADP+): PUNSTDRAFT_128513, PUNSTDRAFT_143761, PUNSTDRAFT_52707, PUNSTDRAFT_86411, PUNSTDRAFT_93354.
* 4-Aminobutyraldehyde <=> 4-Aminobutanoate. 4-Aminobutyraldehyde + NADP+ + H2O <=> 4-Aminobutanoate + NADPH + H+ (R01986, EC 1.2.1.3). Catalysed by aldehyde dehydrogenase (NAD+): PUNSTDRAFT_109337, PUNSTDRAFT_109421, PUNSTDRAFT_132791, PUNSTDRAFT_52933; aldehyde dehydrogenase family 7 member A1: PUNSTDRAFT_80903.
* 4-Aminobutyraldehyde <=> 4-Aminobutanoate. 4-Aminobutyraldehyde + NAD+ + H2O <=> 4-Aminobutanoate + NADH + H+ (R02549, EC 1.2.1.3). Catalysed by aldehyde dehydrogenase (NAD+): PUNSTDRAFT_109337, PUNSTDRAFT_109421, PUNSTDRAFT_132791, PUNSTDRAFT_52933; aldehyde dehydrogenase family 7 member A1: PUNSTDRAFT_80903.
* N-Methylputrescine <=> 1-Methylpyrrolinium. N-Methylputrescine + Oxygen + H+ <=> 1-Methylpyrrolinium + Hydrogen peroxide + Ammonia (R04027, EC 1.4.3.21). Catalysed by primary-amine oxidase: PUNSTDRAFT_54222, PUNSTDRAFT_96477.
* 5-Hydroxy-L-tryptophan <=> 5-Hydroxyindolepyruvate. 5-Hydroxy-L-tryptophan + 2-Oxoglutarate <=> 5-Hydroxyindolepyruvate + L-Glutamate (R02700, EC 2.6.1.27). Catalysed by tryptophan aminotransferase: PUNSTDRAFT_52167.
* 5-Hydroxy-L-tryptophan <=> 5-Hydroxy-N-formylkynurenine. 5-Hydroxy-L-tryptophan + Oxygen <=> 5-Hydroxy-N-formylkynurenine (R02702, EC 1.13.11.52). Catalysed by indoleamine 2,3-dioxygenase: PUNSTDRAFT_100537, PUNSTDRAFT_102652, PUNSTDRAFT_53490, PUNSTDRAFT_60614.
* 3,4-Dihydroxymandelaldehyde <=> 3,4-Dihydroxyphenylethyleneglycol. 3,4-Dihydroxyphenylethyleneglycol + NAD+ <=> 3,4-Dihydroxymandelaldehyde + NADH + H+ (R04880, EC 1.1.1.1). Catalysed by S-(hydroxymethyl)glutathione dehydrogenase / alcohol dehydrogenase: PUNSTDRAFT_51019; alcohol dehydrogenase, propanol-preferring: PUNSTDRAFT_103311, PUNSTDRAFT_143118.
* Creatinine <=> N-Methylhydantoin. Creatinine + H2O <=> N-Methylhydantoin + Ammonia (R02922, EC 3.5.4.21). Catalysed by cytosine/creatinine deaminase: PUNSTDRAFT_105449.
* L-Glutamate 5-semialdehyde <=> L-Glutamate. L-Glutamate 5-semialdehyde + NAD+ + H2O <=> L-Glutamate + NADH + H+ (R00245, EC 1.2.1.88). Catalysed by 1-pyrroline-5-carboxylate dehydrogenase: PUNSTDRAFT_101032.
* 3'-Phosphoadenylyl sulfate <=> Adenylyl sulfate. 3'-Phosphoadenylyl sulfate + H2O <=> Adenylyl sulfate + Orthophosphate (R00508, EC 3.1.3.7). Catalysed by 3'(2'), 5'-bisphosphate nucleotidase: PUNSTDRAFT_92909.
* Arabinan <=> L-Arabinose. Arabinan + H2O <=> Arabinan + L-Arabinose (R01762, EC 3.2.1.55). Catalysed by alpha-L-arabinofuranosidase: PUNSTDRAFT_102253, PUNSTDRAFT_109033, PUNSTDRAFT_142987; non-reducing end alpha-L-arabinofuranosidase: PUNSTDRAFT_107997, PUNSTDRAFT_54040.
* Raffinose <=> Sucrose. Raffinose + H2O <=> D-Galactose + Sucrose (R01103, EC 3.2.1.22). Catalysed by alpha-galactosidase: PUNSTDRAFT_120892, PUNSTDRAFT_128254, PUNSTDRAFT_131830, PUNSTDRAFT_141666, PUNSTDRAFT_64759.
* Raffinose <=> Melibiose. Raffinose + H2O <=> Melibiose + D-Fructose (R02410, EC 3.2.1.26). Catalysed by beta-fructofuranosidase: PUNSTDRAFT_82296.
* Melibiose <=> D-Glucose. Melibiose + H2O <=> D-Galactose + D-Glucose (R01101, EC 3.2.1.22). Catalysed by alpha-galactosidase: PUNSTDRAFT_120892, PUNSTDRAFT_128254, PUNSTDRAFT_131830, PUNSTDRAFT_141666, PUNSTDRAFT_64759.
* Stachyose <=> D-Gal alpha 1->6D-Gal alpha 1->6D-Glucose. Stachyose + H2O <=> D-Gal alpha 1->6D-Gal alpha 1->6D-Glucose + D-Fructose (R03635, EC 3.2.1.26). Catalysed by beta-fructofuranosidase: PUNSTDRAFT_82296.
* D-Gal alpha 1->6D-Gal alpha 1->6D-Glucose <=> D-Galactose. D-Gal alpha 1->6D-Gal alpha 1->6D-Glucose + H2O <=> D-Galactose + Melibiose (R05549, EC 3.2.1.22). Catalysed by alpha-galactosidase: PUNSTDRAFT_120892, PUNSTDRAFT_128254, PUNSTDRAFT_131830, PUNSTDRAFT_141666, PUNSTDRAFT_64759.
* Raffinose <=> Stachyose. Stachyose + H2O <=> Raffinose + D-Galactose (R03634, EC 3.2.1.22). Catalysed by alpha-galactosidase: PUNSTDRAFT_120892, PUNSTDRAFT_128254, PUNSTDRAFT_131830, PUNSTDRAFT_141666, PUNSTDRAFT_64759.
* 1-Alkyl-2-acylglycerol <=> 1-Alkyl-2-acylglycerophosphoethanolamine. CDP-ethanolamine + 1-Alkyl-2-acylglycerol <=> CMP + 1-Alkyl-2-acylglycerophosphoethanolamine (R06364, EC 2.7.8.1). Catalysed by ethanolaminephosphotransferase: PUNSTDRAFT_110434.
* sn-Glycerol 3-phosphate <=> Glycerol. sn-Glycerol 3-phosphate + H2O <=> Glycerol + Orthophosphate (R00841, EC 3.1.3.21). Catalysed by glycerol-1-phosphatase: PUNSTDRAFT_142786.
* sn-Glycerol 3-phosphate <=> Glycerol. ATP + Glycerol <=> ADP + sn-Glycerol 3-phosphate (R00847, EC 2.7.1.30). Catalysed by glycerol kinase: PUNSTDRAFT_113059.
* sn-Glycerol 3-phosphate <=> Glycerone phosphate. sn-Glycerol 3-phosphate + FAD <=> Glycerone phosphate + FADH2 (R00848, EC 1.1.5.3). Catalysed by glycerol-3-phosphate dehydrogenase: PUNSTDRAFT_104324.
* 2-Acetyl-1-alkyl-sn-glycero-3-phosphocholine <=> 1-Organyl-2-lyso-sn-glycero-3-phosphocholine. Acetyl-CoA + 1-Organyl-2-lyso-sn-glycero-3-phosphocholine <=> CoA + 2-Acetyl-1-alkyl-sn-glycero-3-phosphocholine (R03437, EC 2.3.1.67). Catalysed by lysophospholipid acyltransferase: PUNSTDRAFT_64536.
* 2-Acetyl-1-alkyl-sn-glycero-3-phosphocholine <=> 1-Organyl-2-lyso-sn-glycero-3-phosphocholine. 2-Acetyl-1-alkyl-sn-glycero-3-phosphocholine + H2O <=> 1-Organyl-2-lyso-sn-glycero-3-phosphocholine + Acetate (R04452, EC 3.1.1.47). Catalysed by platelet-activating factor acetylhydrolase: PUNSTDRAFT_112632, PUNSTDRAFT_54174; platelet-activating factor acetylhydrolase IB subunit alpha: PUNSTDRAFT_140370, PUNSTDRAFT_71788.
* 1,2-Diacyl-sn-glycerol <=> Triacylglycerol. Phospholipid + 1,2-Diacyl-sn-glycerol <=> Lysophospholipid + Triacylglycerol (R05333, EC 2.3.1.158). Catalysed by phospholipid:diacylglycerol acyltransferase: PUNSTDRAFT_105867.
* 1,2-Diacyl-sn-glycerol <=> Phosphatidate. CTP + 1,2-Diacyl-sn-glycerol <=> CDP + Phosphatidate (R09944, EC 2.7.1.174). Catalysed by diacylglycerol kinase (CTP): PUNSTDRAFT_57981.
* N-Acetyl-D-glucosamine 6-phosphate <=> D-Glucosamine 6-phosphate. N-Acetyl-D-glucosamine 6-phosphate + H2O <=> D-Glucosamine 6-phosphate + Acetate (R02059, EC 3.5.1.25). Catalysed by N-acetylglucosamine-6-phosphate deacetylase: PUNSTDRAFT_105630.
* cis-4-Hydroxy-D-proline <=> 1-Pyrroline-4-hydroxy-2-carboxylate. cis-4-Hydroxy-D-proline + Oxygen <=> 1-Pyrroline-4-hydroxy-2-carboxylate + Hydrogen peroxide (R04221, EC 1.4.3.3). Catalysed by D-amino-acid oxidase: PUNSTDRAFT_129561, PUNSTDRAFT_137505, PUNSTDRAFT_44417.
* 3-(Methylthio)propanoate <=> 1,2-Dihydroxy-5-(methylthio)pent-1-en-3-one. 1,2-Dihydroxy-5-(methylthio)pent-1-en-3-one + Oxygen <=> 3-(Methylthio)propanoate + Formate + CO (R07363, EC 1.13.11.53). Catalysed by 1,2-dihydroxy-3-keto-5-methylthiopentene dioxygenase: PUNSTDRAFT_98388.
* 1-Aminocyclopropane-1-carboxylate <=> 2-Oxobutanoate. 1-Aminocyclopropane-1-carboxylate + H2O <=> 2-Oxobutanoate + Ammonia (R00997, EC 3.5.99.7). Catalysed by 1-aminocyclopropane-1-carboxylate deaminase: PUNSTDRAFT_109066.
* Ethylene oxide <=> Ethylene glycol. Ethylene oxide + H2O <=> Ethylene glycol (R05842, EC 3.3.2.10). Catalysed by soluble epoxide hydrolase / lipid-phosphate phosphatase: PUNSTDRAFT_112781, PUNSTDRAFT_116520, PUNSTDRAFT_139547, PUNSTDRAFT_98990.
* Methanol <=> Formaldehyde. Methanol + Oxygen <=> Formaldehyde + Hydrogen peroxide (R00608, EC 1.1.3.13). Catalysed by alcohol oxidase: PUNSTDRAFT_112855, PUNSTDRAFT_142948, PUNSTDRAFT_143572, PUNSTDRAFT_64842.
* Phytic acid <=> 1-Diphosinositol pentakisphosphate. ATP + Phytic acid <=> ADP + 1-Diphosinositol pentakisphosphate (R05799, EC 2.7.4.24). Catalysed by inositol-hexakisphosphate/diphosphoinositol-pentakisphosphate 1-kinase: PUNSTDRAFT_100510.
* 1-Diphosinositol pentakisphosphate <=> 1D-myo-Inositol 1,5-bis(diphosphate) 2,3,4,6-tetrakisphosphate. ATP + 1-Diphosinositol pentakisphosphate <=> ADP + 1D-myo-Inositol 1,5-bis(diphosphate) 2,3,4,6-tetrakisphosphate (R10548, EC 2.7.4.21). Catalysed by inositol-hexakisphosphate 5-kinase: PUNSTDRAFT_50972.
* Phytic acid <=> 5-PP-InsP5. ATP + Phytic acid <=> ADP + 5-PP-InsP5 (R09087, EC 2.7.4.21). Catalysed by inositol-hexakisphosphate 5-kinase: PUNSTDRAFT_50972.
* 5-PP-InsP5 <=> 1D-myo-Inositol 1,5-bis(diphosphate) 2,3,4,6-tetrakisphosphate. ATP + 5-PP-InsP5 <=> ADP + 1D-myo-Inositol 1,5-bis(diphosphate) 2,3,4,6-tetrakisphosphate (R08964, EC 2.7.4.24). Catalysed by inositol-hexakisphosphate/diphosphoinositol-pentakisphosphate 1-kinase: PUNSTDRAFT_100510.
* Lactosylceramide <=> Globotriaosylceramide. H2O + Globotriaosylceramide <=> D-Galactose + Lactosylceramide (R05961, EC 3.2.1.22). Catalysed by alpha-galactosidase: PUNSTDRAFT_120892, PUNSTDRAFT_128254, PUNSTDRAFT_131830, PUNSTDRAFT_141666, PUNSTDRAFT_64759.
* Globotriaosylceramide <=> Globoside. H2O + Globoside <=> N-Acetyl-D-galactosamine + Globotriaosylceramide (R05963, EC 3.2.1.52). Catalysed by hexosaminidase: PUNSTDRAFT_114040, PUNSTDRAFT_141071, PUNSTDRAFT_49749, PUNSTDRAFT_61762, PUNSTDRAFT_75856, PUNSTDRAFT_96971.
* GM3 <=> GM2. GM2 + H2O <=> GM3 + N-Acetyl-D-galactosamine (R06004, EC 3.2.1.52). Catalysed by hexosaminidase: PUNSTDRAFT_114040, PUNSTDRAFT_141071, PUNSTDRAFT_49749, PUNSTDRAFT_61762, PUNSTDRAFT_75856, PUNSTDRAFT_96971.
* Pectate <=> D-Galacturonate. Pectate + H2O <=> D-Galacturonate + Pectate (R01982, EC 3.2.1.15, 3.2.1.67). Catalysed by polygalacturonase: PUNSTDRAFT_123222, PUNSTDRAFT_142097, PUNSTDRAFT_46274, PUNSTDRAFT_57744; galacturan 1,4-alpha-galacturonidase: PUNSTDRAFT_105379, PUNSTDRAFT_109885, PUNSTDRAFT_146014, PUNSTDRAFT_154787, PUNSTDRAFT_63352, PUNSTDRAFT_68102.
* Pectate <=> 4-(4-Deoxy-alpha-D-gluc-4-enuronosyl)-D-galacturonate. Pectate <=> 4-(4-Deoxy-alpha-D-gluc-4-enuronosyl)-D-galacturonate + Pectate (R02361, EC 4.2.2.2). Catalysed by pectate lyase: PUNSTDRAFT_128361.
* Phosphatidylethanolamine <=> Phosphatidate. Phosphatidylethanolamine + H2O <=> Ethanolamine + Phosphatidate (R02051, EC 3.1.4.4). Catalysed by phospholipase D1/2: PUNSTDRAFT_81860, PUNSTDRAFT_90094.
* Phosphatidylethanolamine <=> Phosphatidylserine. Phosphatidylethanolamine + L-Serine <=> Phosphatidylserine + Ethanolamine (R07376, EC 2.7.8.29). Catalysed by phosphatidylserine synthase 2: PUNSTDRAFT_141403.
* CDP-diacylglycerol <=> Phosphatidylglycerophosphate. CDP-diacylglycerol + sn-Glycerol 3-phosphate <=> CMP + Phosphatidylglycerophosphate (R01801, EC 2.7.8.5). Catalysed by CDP-diacylglycerol---glycerol-3-phosphate 3-phosphatidyltransferase: PUNSTDRAFT_104642.
* Phosphatidylglycerophosphate <=> Phosphatidylglycerol. Phosphatidylglycerophosphate + H2O <=> Phosphatidylglycerol + Orthophosphate (R02029, EC 3.1.3.27). Catalysed by phosphatidylglycerophosphatase: PUNSTDRAFT_54157.
* CDP-diacylglycerol + Phosphatidylglycerol <=> Cardiolipin. Phosphatidylglycerol + CDP-diacylglycerol <=> Cardiolipin + CMP (R02030, EC 2.7.8.41). Catalysed by cardiolipin synthase (CMP-forming): PUNSTDRAFT_77504.
* D-Glucose 6-phosphate <=> D-Glucose. ATP + D-Glucose <=> ADP + D-Glucose 6-phosphate (R00299, EC 2.7.1.1). Catalysed by hexokinase: PUNSTDRAFT_64859, PUNSTDRAFT_81279.
* D-Glucose 6-phosphate <=> D-Fructose 6-phosphate (R00771, EC 5.3.1.9). Catalysed by glucose-6-phosphate isomerase: PUNSTDRAFT_87385.
* D-Glucose 6-phosphate <=> 1D-myo-Inositol 3-phosphate (R07324, EC 5.5.1.4). Catalysed by myo-inositol-1-phosphate synthase: PUNSTDRAFT_121788.
* D-Ornithine <=> 5-Amino-2-oxopentanoic acid. D-Ornithine + H2O + Oxygen <=> 5-Amino-2-oxopentanoic acid + Ammonia + Hydrogen peroxide (R02457, EC 1.4.3.3). Catalysed by D-amino-acid oxidase: PUNSTDRAFT_129561, PUNSTDRAFT_137505, PUNSTDRAFT_44417.
* D-Ornithine <=> D-Arginine. D-Arginine + H2O <=> D-Ornithine + Urea (R02458, EC 3.5.3.10). Catalysed by guanidinobutyrase / D-arginase: PUNSTDRAFT_123670, PUNSTDRAFT_143282, PUNSTDRAFT_145082, PUNSTDRAFT_86388.
* Lactosylceramide sulfate <=> Gangliotriaosylceramide-II3 sulfate. Gangliotriaosylceramide-II3 sulfate + H2O <=> Lactosylceramide sulfate + N-Acetyl-D-galactosamine (R12963, EC 3.2.1.52). Catalysed by hexosaminidase: PUNSTDRAFT_114040, PUNSTDRAFT_141071, PUNSTDRAFT_49749, PUNSTDRAFT_61762, PUNSTDRAFT_75856, PUNSTDRAFT_96971.
* Glutathione <=> Cys-Gly. Glutathione + H2O <=> Cys-Gly + L-Glutamate (R00494, EC 3.4.19.13). Catalysed by gamma-glutamyltranspeptidase / glutathione hydrolase: PUNSTDRAFT_129746, PUNSTDRAFT_141766; gamma-glutamyltranspeptidase / glutathione hydrolase / leukotriene-C4 hydrolase: PUNSTDRAFT_61806.
* Cys-Gly <=> Glycine + L-Cysteine. Cys-Gly + H2O <=> L-Cysteine + Glycine (R00899, EC 3.4.13.-). Catalysed by Cys-Gly metallodipeptidase DUG1: PUNSTDRAFT_121765.
* Glutathione <=> (5-L-Glutamyl)-L-amino acid. Glutathione + L-Amino acid <=> Cys-Gly + (5-L-Glutamyl)-L-amino acid (R01262, EC 2.3.2.2). Catalysed by gamma-glutamyltranspeptidase / glutathione hydrolase: PUNSTDRAFT_129746, PUNSTDRAFT_141766; gamma-glutamyltranspeptidase / glutathione hydrolase / leukotriene-C4 hydrolase: PUNSTDRAFT_61806.
* (5-L-Glutamyl)-L-amino acid <=> 5-Oxoproline. (5-L-Glutamyl)-L-amino acid <=> 5-Oxoproline + L-Amino acid (R03749, EC 4.3.2.9). Catalysed by gamma-glutamylcyclotransferase: PUNSTDRAFT_47894.
* Glutathione <=> R-S-Glutathione. RX + Glutathione <=> Halide + R-S-Glutathione (R03522, EC 2.5.1.18). Catalysed by glutathione S-transferase: PUNSTDRAFT_102280, PUNSTDRAFT_102532, PUNSTDRAFT_109301, PUNSTDRAFT_115264, PUNSTDRAFT_129665, PUNSTDRAFT_131440, PUNSTDRAFT_42577, PUNSTDRAFT_42578, PUNSTDRAFT_42595, PUNSTDRAFT_52506, PUNSTDRAFT_52941, PUNSTDRAFT_87214, PUNSTDRAFT_95019.
* R-S-Glutathione <=> R-S-Cysteinylglycine. R-S-Glutathione + H2O <=> R-S-Cysteinylglycine + L-Glutamate (R03916, EC 2.3.2.2). Catalysed by gamma-glutamyltranspeptidase / glutathione hydrolase: PUNSTDRAFT_129746, PUNSTDRAFT_141766; gamma-glutamyltranspeptidase / glutathione hydrolase / leukotriene-C4 hydrolase: PUNSTDRAFT_61806.
* R-S-Cysteinylglycine <=> S-Substituted L-cysteine. R-S-Cysteinylglycine + H2O <=> S-Substituted L-cysteine + Glycine (R04951, EC 3.4.13.-). Catalysed by Cys-Gly metallodipeptidase DUG1: PUNSTDRAFT_121765.
* Glutathione disulfide <=> Glutathione. 2 Glutathione + NADP+ <=> Glutathione disulfide + NADPH + H+ (R00115, EC 1.8.1.7). Catalysed by glutathione reductase (NADPH): PUNSTDRAFT_114414.
* Glutathione <=> 5-Oxoproline + Cys-Gly. Glutathione <=> Cys-Gly + 5-Oxoproline (R11861, EC 4.3.2.7). Catalysed by glutathione-specific gamma-glutamylcyclotransferase: PUNSTDRAFT_128853.
* Glutathione disulfide <=> Glutathione. 2 Glutathione + ROOH <=> Glutathione disulfide + H2O + ROH (R12578, EC 1.11.1.27). Catalysed by glutaredoxin/glutathione-dependent peroxiredoxin: PUNSTDRAFT_51315.
* Dolichyl diphosphate <=> Dolichyl phosphate. Dolichyl diphosphate + H2O <=> Dolichyl phosphate + Orthophosphate (R01004, EC 3.6.1.43). Catalysed by dolichyldiphosphatase: PUNSTDRAFT_108963.
* Nitroalkane <=> Nitrite. Ethylnitronate + Oxygen + Reduced FMN <=> Acetaldehyde + Nitrite + FMN + H2O (R00025, EC 1.13.12.16). Catalysed by nitronate monooxygenase: PUNSTDRAFT_54454.
* Peptide <=> L-Proline. Peptide + H2O <=> L-Proline + Peptide (R00135, EC 3.4.11.5). Catalysed by proline iminopeptidase: PUNSTDRAFT_120131.
* Pyridoxal <=> Pyridoxal phosphate. Pyridoxal phosphate + H2O <=> Pyridoxal + Orthophosphate (R00173, EC 3.1.3.74). Catalysed by pyridoxal phosphate phosphatase PHOSPHO2: PUNSTDRAFT_99192.
* P1,P3-Bis(5'-adenosyl) triphosphate <=> ADP. P1,P3-Bis(5'-adenosyl) triphosphate + H2O <=> ADP + AMP (R00187, EC 3.6.1.29). Catalysed by bis(5'-adenosyl)-triphosphatase: PUNSTDRAFT_110025.
* 4-Hydroxy-2-oxoglutarate <=> Glyoxylate. 4-Hydroxy-2-oxoglutarate <=> Pyruvate + Glyoxylate (R00470, EC 4.1.3.16). Catalysed by 4-hydroxy-2-oxoglutarate aldolase: PUNSTDRAFT_52021, PUNSTDRAFT_70957.
* L-Asparagine <=> L-Aspartate. L-Asparagine + H2O <=> L-Aspartate + Ammonia (R00485, EC 3.5.1.1). Catalysed by L-asparaginase / beta-aspartyl-peptidase: PUNSTDRAFT_50440.
* Formamide <=> Ammonia. Formamide + H2O <=> Formate + Ammonia (R00524, EC 3.5.1.49). Catalysed by formamidase: PUNSTDRAFT_77214.
* L-Asparagine <=> L-Aspartate. ATP + L-Aspartate + L-Glutamine + H2O <=> AMP + Diphosphate + L-Asparagine + L-Glutamate (R00578, EC 6.3.5.4). Catalysed by asparagine synthase (glutamine-hydrolysing): PUNSTDRAFT_121573.
* ITP <=> IDP. ITP + H2O <=> IDP + Orthophosphate (R00719, EC 3.6.1.5). Catalysed by Golgi apyrase: PUNSTDRAFT_71457.
* IDP <=> IMP. IDP + H2O <=> IMP + Orthophosphate (R00961, EC 3.6.1.5). Catalysed by Golgi apyrase: PUNSTDRAFT_71457.
* ITP <=> IMP. ITP + H2O <=> IMP + Diphosphate (R00720, EC 3.6.1.66). Catalysed by XTP/dITP diphosphohydrolase: PUNSTDRAFT_51579.
* ITP <=> IDP. ATP + IDP <=> ADP + ITP (R00722, EC 2.7.4.6). Catalysed by nucleoside-diphosphate kinase: PUNSTDRAFT_103888.
* Ethanol <=> Acetaldehyde. Ethanol + NADP+ <=> Acetaldehyde + NADPH + H+ (R00746, EC 1.1.1.2). Catalysed by alcohol dehydrogenase (NADP+): PUNSTDRAFT_75283, PUNSTDRAFT_89755.
* Ethanol <=> Acetaldehyde. Ethanol + NAD+ <=> Acetaldehyde + NADH + H+ (R00754, EC 1.1.1.1). Catalysed by S-(hydroxymethyl)glutathione dehydrogenase / alcohol dehydrogenase: PUNSTDRAFT_51019; alcohol dehydrogenase, propanol-preferring: PUNSTDRAFT_103311, PUNSTDRAFT_143118.
* 2-(alpha-Hydroxyethyl)thiamine diphosphate <=> Acetaldehyde. Acetaldehyde + Thiamin diphosphate <=> 2-(alpha-Hydroxyethyl)thiamine diphosphate (R00755, EC 4.1.1.1). Catalysed by pyruvate decarboxylase: PUNSTDRAFT_97634.
* D-Sorbitol <=> D-Fructose. D-Sorbitol + NAD+ <=> D-Fructose + NADH + H+ (R00875, EC 1.1.1.14). Catalysed by L-iditol 2-dehydrogenase: PUNSTDRAFT_87680.
* Dolichyl phosphate D-mannose <=> GDP-mannose + Dolichyl phosphate. GDP-mannose + Dolichyl phosphate <=> GDP + Dolichyl phosphate D-mannose (R01009, EC 2.4.1.83). Catalysed by dolichol-phosphate mannosyltransferase: PUNSTDRAFT_115932.
* D-Ribose <=> D-Ribose 5-phosphate. ATP + D-Ribose <=> ADP + D-Ribose 5-phosphate (R01051, EC 2.7.1.15). Catalysed by ribokinase: PUNSTDRAFT_80869.
* ADP-ribose <=> D-Ribose 5-phosphate. ADP-ribose + H2O <=> AMP + D-Ribose 5-phosphate (R01054, EC 3.6.1.13, 3.6.1.-). Catalysed by ADP-ribose diphosphatase: PUNSTDRAFT_135150.
* 2-Oxosuccinamate <=> Oxaloacetate. 2-Oxosuccinamate + H2O <=> Oxaloacetate + Ammonia (R00348, EC 3.5.1.3). Catalysed by omega-amidase: PUNSTDRAFT_120926.
* Acyl-[acyl-carrier protein] <=> trans-2,3-Dehydroacyl-[acyl-carrier protein]. Acyl-[acyl-carrier protein] + NADP+ <=> trans-2,3-Dehydroacyl-[acyl-carrier protein] + NADPH + H+ (R01404, EC 1.3.1.-). Catalysed by mitochondrial enoyl-[acyl-carrier protein] reductase / trans-2-enoyl-CoA reductase: PUNSTDRAFT_106208.
* 5-Methylcytosine <=> Thymine. 5-Methylcytosine + H2O <=> Thymine + Ammonia (R01411, EC 3.5.4.1). Catalysed by cytosine/creatinine deaminase: PUNSTDRAFT_105449.
* D-Arabinono-1,4-lactone <=> D-Arabinose. D-Arabinose + NAD+ <=> D-Arabinono-1,4-lactone + NADH + H+ (R01574, EC 1.1.1.116). Catalysed by D-arabinose 1-dehydrogenase: PUNSTDRAFT_132427.
* D-Xylose <=> Xylitol. Xylitol + NADP+ <=> D-Xylose + NADPH + H+ (R01431, EC 1.1.1.307, 1.1.1.431). Catalysed by D-xylose reductase: PUNSTDRAFT_95399.
* D-Xylose <=> Xylitol. Xylitol + NAD+ <=> D-Xylose + NADH + H+ (R09477, EC 1.1.1.307, 1.1.1.430). Catalysed by D-xylose reductase: PUNSTDRAFT_95399.
* Deoxycytidine <=> dCMP. dCMP + H2O <=> Deoxycytidine + Orthophosphate (R01664, EC 3.1.3.5, 3.1.3.89). Catalysed by 5'-nucleotidase: PUNSTDRAFT_114178, PUNSTDRAFT_118680; 5'/3'-nucleotidase: PUNSTDRAFT_127740, PUNSTDRAFT_59294, PUNSTDRAFT_73830; 5'-deoxynucleotidase: PUNSTDRAFT_66177.
* Pyridoxal <=> Pyridoxine. Pyridoxine + NADP+ <=> Pyridoxal + NADPH + H+ (R01708, EC 1.1.1.65). Catalysed by pyridoxine 4-dehydrogenase: PUNSTDRAFT_105306, PUNSTDRAFT_115170, PUNSTDRAFT_136148, PUNSTDRAFT_136153.
* Pyridoxal <=> Pyridoxamine. Pyridoxamine + H2O + Oxygen <=> Pyridoxal + Ammonia + Hydrogen peroxide (R01710, EC 1.4.3.5). Catalysed by pyridoxamine 5'-phosphate oxidase: PUNSTDRAFT_96034.
* Pyridoxal <=> Pyridoxine. Pyridoxine + Oxygen <=> Pyridoxal + Hydrogen peroxide (R01711, EC 1.4.3.5). Catalysed by pyridoxamine 5'-phosphate oxidase: PUNSTDRAFT_96034.
* (R)-S-Lactoylglutathione <=> (R)-Lactate. (R)-S-Lactoylglutathione + H2O <=> Glutathione + (R)-Lactate (R01736, EC 3.1.2.6). Catalysed by hydroxyacylglutathione hydrolase: PUNSTDRAFT_53109.
* O-Acetyl-L-homoserine <=> L-Homoserine. Acetyl-CoA + L-Homoserine <=> CoA + O-Acetyl-L-homoserine (R01776, EC 2.3.1.31). Catalysed by homoserine O-acetyltransferase/O-succinyltransferase: PUNSTDRAFT_48347.
* D-Glucosamine <=> D-Glucosamine 6-phosphate. ATP + D-Glucosamine <=> ADP + D-Glucosamine 6-phosphate (R01961, EC 2.7.1.1). Catalysed by hexokinase: PUNSTDRAFT_64859, PUNSTDRAFT_81279.
* O-Acetyl-L-homoserine <=> L-Homocysteine. O-Acetyl-L-homoserine + Thiosulfate + Thioredoxin + H+ <=> L-Homocysteine + Sulfite + Thioredoxin disulfide + Acetate (R02026). Catalysed by cystathionine gamma-synthase: PUNSTDRAFT_132800, PUNSTDRAFT_69067.
* Imidazole-4-acetaldehyde <=> Imidazole-4-acetate. Imidazole-4-acetaldehyde + NAD+ + H2O <=> Imidazole-4-acetate + NADH + H+ (R04065, EC 1.2.1.3). Catalysed by aldehyde dehydrogenase (NAD+): PUNSTDRAFT_109337, PUNSTDRAFT_109421, PUNSTDRAFT_132791, PUNSTDRAFT_52933; aldehyde dehydrogenase family 7 member A1: PUNSTDRAFT_80903.
* 14,15-EET <=> 14,15-DHET. 14,15-EET + H2O <=> 14,15-DHET (R07108, EC 3.3.2.10). Catalysed by soluble epoxide hydrolase / lipid-phosphate phosphatase: PUNSTDRAFT_112781, PUNSTDRAFT_116520, PUNSTDRAFT_139547, PUNSTDRAFT_98990.
* 11,12-EET <=> 11,12-DHET. 11,12-EET + H2O <=> 11,12-DHET (R07109, EC 3.3.2.10). Catalysed by soluble epoxide hydrolase / lipid-phosphate phosphatase: PUNSTDRAFT_112781, PUNSTDRAFT_116520, PUNSTDRAFT_139547, PUNSTDRAFT_98990.
* 8,9-EET <=> 8,9-DHET. 8,9-EET + H2O <=> 8,9-DHET (R07110, EC 3.3.2.10). Catalysed by soluble epoxide hydrolase / lipid-phosphate phosphatase: PUNSTDRAFT_112781, PUNSTDRAFT_116520, PUNSTDRAFT_139547, PUNSTDRAFT_98990.
* 5,6-EET <=> 5,6-DHET. 5,6-EET + H2O <=> 5,6-DHET (R07111, EC 3.3.2.10). Catalysed by soluble epoxide hydrolase / lipid-phosphate phosphatase: PUNSTDRAFT_112781, PUNSTDRAFT_116520, PUNSTDRAFT_139547, PUNSTDRAFT_98990.
* Nicotinamide-beta-riboside <=> Nicotinamide. Nicotinamide-beta-riboside + Orthophosphate <=> Nicotinamide + alpha-D-Ribose 1-phosphate (R02294, EC 2.4.2.1). Catalysed by purine-nucleoside phosphorylase: PUNSTDRAFT_124036.
* Nicotinamide-beta-riboside <=> Nicotinamide D-ribonucleotide. Nicotinamide D-ribonucleotide + H2O <=> Nicotinamide-beta-riboside + Orthophosphate (R02323, EC 3.1.3.5, 3.1.3.-). Catalysed by 5'-nucleotidase: PUNSTDRAFT_114178, PUNSTDRAFT_118680; 5'/3'-nucleotidase: PUNSTDRAFT_127740, PUNSTDRAFT_59294, PUNSTDRAFT_73830; pyrimidine and pyridine-specific 5'-nucleotidase: PUNSTDRAFT_116391.
* Nicotinamide D-ribonucleotide <=> NAD+. NAD+ + H2O <=> AMP + Nicotinamide D-ribonucleotide (R00103, EC 3.6.1.22). Catalysed by NAD+ diphosphatase: PUNSTDRAFT_131639.
* Nicotinamide-beta-riboside <=> Nicotinamide D-ribonucleotide. ATP + Nicotinamide-beta-riboside <=> ADP + Nicotinamide D-ribonucleotide (R02324, EC 2.7.1.22). Catalysed by nicotinamide/nicotinate riboside kinase: PUNSTDRAFT_132227, PUNSTDRAFT_141606.
* L-Rhamnofuranose <=> L-Rhamnono-1,4-lactone. L-Rhamnofuranose + NAD+ <=> L-Rhamnono-1,4-lactone + NADH + H+ (R03942, EC 1.1.1.173). Catalysed by L-rhamnose 1-dehydrogenase: PUNSTDRAFT_48714.
* Deoxycytidine <=> Deoxyuridine. Deoxycytidine + H2O <=> Deoxyuridine + Ammonia (R02485, EC 3.5.4.5). Catalysed by cytidine deaminase: PUNSTDRAFT_122119.
* Deoxyuridine <=> dUMP. dUMP + H2O <=> Deoxyuridine + Orthophosphate (R02102, EC 3.1.3.5, 3.1.3.89). Catalysed by 5'-nucleotidase: PUNSTDRAFT_114178, PUNSTDRAFT_118680; 5'/3'-nucleotidase: PUNSTDRAFT_127740, PUNSTDRAFT_59294, PUNSTDRAFT_73830; 5'-deoxynucleotidase: PUNSTDRAFT_66177.
* Deoxyuridine <=> Uracil. Deoxyuridine + Orthophosphate <=> Uracil + 2-Deoxy-D-ribose 1-phosphate (R02484, EC 2.4.2.3, 2.4.2.1). Catalysed by uridine phosphorylase: PUNSTDRAFT_78560; purine-nucleoside phosphorylase: PUNSTDRAFT_124036.
* Cinnamoyl-CoA <=> trans-Cinnamate. ATP + trans-Cinnamate + CoA <=> AMP + Diphosphate + Cinnamoyl-CoA (R02255, EC 6.2.1.12). Catalysed by 4-coumarate--CoA ligase: PUNSTDRAFT_48902.

This pathway is Metabolic pathways - Punctularia strigosozonata.
KEGG pathway psq01100
